Arginine biosynthesis - Streptococcus salivarius HSISS4
KEGG pathway ssah00220
Organism: Streptococcus salivarius HSISS4 (Prokaryotes > Bacteria > Bacilli > Streptococcus)
The steps and any description are KEGG's general ones. This genome's genes are matched to them by orthology.
Class: Metabolism > Amino acid metabolism

Ornithine biosynthesis, glutamate => ornithine (module M00028, complete in this genome):
1. L-Glutamate => N-Acetyl-L-glutamate. Acetyl-CoA + L-Glutamate <=> CoA + N-Acetyl-L-glutamate (R00259, EC 2.3.1.1). Catalysed by glutamate N-acetyltransferase / amino-acid N-acetyltransferase: argJ (HSISS4_00385).
2. N-Acetyl-L-glutamate => N-Acetyl-L-glutamate 5-phosphate. ATP + N-Acetyl-L-glutamate <=> ADP + N-Acetyl-L-glutamate 5-phosphate (R02649, EC 2.7.2.8). Catalysed by acetylglutamate kinase: argB (HSISS4_00386).
3. N-Acetyl-L-glutamate 5-phosphate => N-Acetyl-L-glutamate 5-semialdehyde. N-Acetyl-L-glutamate 5-semialdehyde + Orthophosphate + NADP+ <=> N-Acetyl-L-glutamate 5-phosphate + NADPH + H+ (R03443, EC 1.2.1.38). Catalysed by N-acetyl-gamma-glutamyl-phosphate reductase: argC (HSISS4_00384).
4. N-Acetyl-L-glutamate 5-semialdehyde => N-Acetylornithine. N-Acetylornithine + 2-Oxoglutarate <=> N-Acetyl-L-glutamate 5-semialdehyde + L-Glutamate (R02283, EC 2.6.1.11). Catalysed by acetylornithine/N-succinyldiaminopimelate aminotransferase: argD (HSISS4_00387).
5. N-Acetylornithine <=> L-Ornithine. N-Acetylornithine + L-Glutamate <=> L-Ornithine + N-Acetyl-L-glutamate (R02282, EC 2.3.1.35). Catalysed by glutamate N-acetyltransferase / amino-acid N-acetyltransferase: argJ.

Arginine biosynthesis, ornithine => arginine (module M00844, complete in this genome):
1. Carbamoyl phosphate + L-Ornithine => L-Citrulline. Carbamoyl phosphate + L-Ornithine <=> Orthophosphate + L-Citrulline (R01398, EC 2.1.3.3). Catalysed by ornithine carbamoyltransferase: argF (HSISS4_00522).
2. L-Citrulline + L-Aspartate => N-(L-Arginino)succinate. ATP + L-Citrulline + L-Aspartate <=> AMP + Diphosphate + N-(L-Arginino)succinate (R01954, EC 6.3.4.5). Catalysed by argininosuccinate synthase: argG (HSISS4_01714).
3. N-(L-Arginino)succinate => L-Arginine + Fumarate. N-(L-Arginino)succinate <=> Fumarate + L-Arginine (R01086, EC 4.3.2.1). Catalysed by argininosuccinate lyase: argH (HSISS4_01713).

Ornithine-ammonia cycle (module M00978, partly present):
1. Ammonia => L-Glutamine. ATP + L-Glutamate + Ammonia <=> ADP + Orthophosphate + L-Glutamine (R00253, EC 6.3.1.2). Catalysed by glutamine synthetase: gnlA (HSISS4_01683).
2. L-Glutamine => Carbamoyl phosphate. 2 ATP + L-Glutamine + HCO3- + H2O <=> 2 ADP + Orthophosphate + L-Glutamate + Carbamoyl phosphate (R00575, EC 6.3.5.5). Catalysed by carbamoyl-phosphate synthase large subunit: carB (HSISS4_00444); carbamoyl-phosphate synthase small subunit: carA (HSISS4_00443).
3. Carbamoyl phosphate => L-Citrulline. Reaction R01398 (argF), as in step 1 of module M00844.
4. L-Citrulline => N-(L-Arginino)succinate. Reaction R01954 (argG), as in step 2 of module M00844.
5. N-(L-Arginino)succinate => L-Arginine. Reaction R01086 (argH), as in step 3 of module M00844.
6. L-Arginine => CO2 + Ammonia. Reaction R13308. No gene is listed for this step.

Further reactions:
L-Glutamate <=> Ammonia. L-Glutamate + NADP+ + H2O <=> 2-Oxoglutarate + Ammonia + NADPH + H+ (R00248, EC 1.4.1.4). Catalysed by glutamate dehydrogenase (NADP+): gdhA (HSISS4_00344).
L-Glutamine => Ammonia. L-Glutamine + H2O <=> L-Glutamate + Ammonia (R00256, EC 6.3.5.5). Catalysed by carbamoyl-phosphate synthase large subunit: carB; carbamoyl-phosphate synthase small subunit: carA.
Urea => Ammonia + HCO3-. Urea + 2 H2O <=> HCO3- + 2 Ammonia (R13420, EC 3.5.1.5). Catalysed by urease subunit alpha: ureC (HSISS4_00224); urease subunit beta: ureB (HSISS4_00223); urease subunit gamma: ureA (HSISS4_00222).
2-Oxoglutarate => L-Glutamate. L-Alanine + 2-Oxoglutarate <=> Pyruvate + L-Glutamate (R00258, EC 2.6.1.2). Catalysed by alanine-synthesizing transaminase: aspC2B (HSISS4_01549).

Modules complete in this genome:
Ornithine biosynthesis, glutamate => ornithine (M00028)
Arginine biosynthesis, ornithine => arginine (M00844)
